Amino sugar and nucleotide sugar metabolism in Homo sapiens
Subsystem of blankName (saracardoso/Metabolic_Models), a genome-scale metabolic model of Homo sapiens. It holds 32 reactions and 31 genes.

reaction | equation | compartment | EC | gene rule | PMID
MAR03986 | 2 chitin-component + H2O → chitobiose | extracellular | - | CHIT1 or CHIA | 17267599 Closed in the default model.
MAR03988 | chitobiose + H2O → 2 N-acetylglucosamine | lysosome | 3.2.1.52 | HEXB or HEXD or HEXA | 10481922, 2423070, 6219664, 758959
MAR04124 | H+ + UDP-glucuronate → CO2 + UDP-xylose | endoplasmic reticulum | 4.1.1.35 | UXS1 | 11877387
MAR04494 | ATP + glucosamine → ADP + glucosamine-6-phosphate + H+ | cytosol | 2.7.1.1 | GCK or HKDC1 or HK1 or HK2 or HK3 | 16906315, 7061426, 7150652, 8717435 Closed in the default model.
MAR04299 | glucosamine-6-phosphate + H2O → fructose-6-phosphate + H+ + NH3 | cytosol | 3.5.99.6 | GNPDA1 or GNPDA2 | 10481053, 12965206, 14484386, 7577655 Closed in the default model.
MAR04300 | fructose-6-phosphate + glutamine → glucosamine-6-phosphate + glutamate | cytosol | 2.6.1.16 | GFPT2 or GFPT1 | 10806197, 1247594 Closed in the default model.
MAR04628 | acetyl-CoA + glucosamine-6-phosphate → CoA + H+ + N-acetylglucosamine-6-phosphate | cytosol | 2.3.1.4 | GNPNAT1 | 10777580, 13428743, 2390284
MAR04629 | H2O + N-acetylglucosamine-6-phosphate → acetate + glucosamine-6-phosphate | cytosol | 3.5.1.25 | AMDHD2 or CEMP1 | - Closed in the default model.
MAR04631 | N-acetylglucosamine-6-phosphate → N-acetylglucosamine-1-phosphate | cytosol | 5.4.2.3 | PGM3 | 11004509, 1149741
MAR04158 | H+ + N-acetylglucosamine-1-phosphate + UTP → PPi + UDP-N-acetylglucosamine | cytosol | 2.7.7.23 | UAP1 or UAP1L1 | 6303311
MAR04159 | UDP-N-acetyl-D-galactosamine ⇌ UDP-N-acetylglucosamine | cytosol | 5.1.3.7 | GALE | 11841944, 2820646, 656081
MAR04526 | H2O + UDP-N-acetylglucosamine → H+ + N-acetyl-D-mannosamine + UDP | cytosol | 5.1.3.14 | GNE | 10431835, 15748884, 3740419, 4337336, 5063602, 5417402, 9305887, 9305888 Closed in the default model.
MAR04527 | N-acetyl-D-mannosamine → N-acetylglucosamine | cytosol | 5.1.3.8 | RENBP | 10502668, 11098137, 3977862, 3995085, 6303311, 9990133 Closed in the default model.
MAR04524 | ATP + N-acetylglucosamine → ADP + H+ + N-acetylglucosamine-6-phosphate | cytosol | 2.7.1.59 | NAGK | 10824116, 9523722
MAR04528 | ATP + N-acetyl-D-mannosamine → ADP + H+ + N-acetylmannosamine-6-phosphate | cytosol | 2.7.1.60 | GNE | 10431835, 6303311
MAR04529 | H2O + N-acetylmannosamine-6-phosphate + PEP → N-acetylneuraminate-9-phosphate + Pi | cytosol | 2.5.1.56, 2.5.1.57 | NANS | 10749855, 11886839, 3977862, 6093772
MAR04530 | H2O + N-acetylneuraminate-9-phosphate → N-acetylneuraminate + Pi | cytosol | 3.1.3.29 | NANP | 16237198, 6093772, 6651781
MAR04531 | H+ + N-acetylneuraminate + NADH + O2 → H2O + NAD+ + neungc | cytosol | 1.14.18.2 | - | 11522391, 12192086
MAR04532 | CMP-neuNGc + PPi ⇌ CTP + neungc | cytosol | 2.7.7.43 | CMAS | 1577759, 422125, 4288894, 4803836, 9689047
MAR08377 | CTP + N-acetylneuraminate → CMP-N-acetylneuraminate + PPi | cytosol | 2.7.7.43 | CMAS | -
MAR08373 | N-acetyl-D-mannosamine + pyruvate ⇌ N-acetylneuraminate | cytosol | - | NPL | -
MAR04525 | H2O + UDP-N-acetylglucosamine → H+ + N-acetyl-D-mannosamine + UDP | endoplasmic reticulum | 5.1.3.14 | GNE | 10431835, 15748884, 3740419, 4337336, 5063602, 5417402, 9305887, 9305888 Closed in the default model.
MAR04533 | CMP-neuNGc + H2O + NAD+ → CMP-N-acetylneuraminate + H+ + NADH + O2 | cytosol | 1.14.18.2 | - | 11211935, 2249689, 8112313 Closed in the default model.
MAR04534 | CMP-neuNGc + H2O + NADP+ → CMP-N-acetylneuraminate + H+ + NADPH + O2 | cytosol | 1.14.18.2 | - | 10052592, 1964451, 2249689
MAR04536 | CMP-N-acetylneuraminate + PPi ⇌ CTP + N-acetylneuraminate | nucleus | 2.7.7.43 | CMAS | 6084482, 9689047
MAR08366 | ATP + N-acetylgalactosamine → ADP + H+ + N-acetylgalactosamine-1-phosphate | cytosol | - | - | -
MAR08368 | H+ + N-acetylgalactosamine-1-phosphate + UTP → PPi + UDP-N-acetyl-D-galactosamine | cytosol | - | - | -
MAR08367 | ITP + N-acetylgalactosamine → H+ + IDP + N-acetylgalactosamine-1-phosphate | cytosol | - | - | - Closed in the default model.
MAR08371 | H2O + mannose-6-phosphate + PEP → 3-deoxy-D-glycero-D-galacto-2-nonulosonic acid-9-phosphate + Pi | cytosol | - | NANS | -
MAR08372 | 3-deoxy-D-glycero-D-galacto-2-nonulosonic acid-9-phosphate + H2O → 3-deoxy-D-glycero-D-galacto-2-nonulosonic acid + Pi | cytosol | - | - | -
MAR08375 | chitin-component + H2O → N-acetylglucosamine | cytosol | 3.2.1.14 | MANSC1 or CHI3L1 or CHIT1 or CHIA | - Closed in the default model.
MAR08376 | chitin-component + H2O → N-acetylglucosamine | extracellular | 3.2.1.14 | CHIA | - Closed in the default model.

Genes: CHIT1, CHIA, HEXB, HEXD, HEXA, UXS1, UAP1, UAP1L1, GALE, GNPDA1, GNPDA2, GFPT2, GFPT1, GCK, HKDC1, HK1, HK2, HK3, NAGK, GNE, RENBP, NANS, NANP, CMAS, GNPNAT1, AMDHD2, CEMP1, PGM3, NPL, MANSC1, CHI3L1